One subsystem of eh1_transposed_filled_constrained (YahyaFarooqi/AntiGEM), a genome-scale metabolic model of Bacillus subtilis subsp. subtilis str. 168: 12 reactions and 13 genes.
The model file names no subsystems; reactions are grouped by the subsystem or pathway that their identifiers have in BiGG, VMH, KEGG or MetaCyc, so a group may be only a fragment of its pathway.

reaction | equation | compartment | EC | gene rule | PMID
3-deoxy-D-arabino-heptulosonate 7-phosphate synthetase | D-Erythrose 4-phosphate + H2O + Phosphoenolpyruvate → 2-Dehydro-3-deoxy-D-arabino-heptonate 7-phosphate + Phosphate | cytosol | 2.5.1.54 | aroX | -
3-dehydroquinate synthase | 2-Dehydro-3-deoxy-D-arabino-heptonate 7-phosphate → 3-Dehydroquinate + Phosphate | cytosol | 4.2.3.4 | aroB | -
3-dehydroquinate dehydratase, irreversible | 3-Dehydroquinate ⇌ 3-Dehydroshikimate + H2O | cytosol | 4.2.1.10 | aroC | -
Shikimate dehydrogenase | 3-Dehydroshikimate + H+ + NADPH ⇌ NADP+ + Shikimate | cytosol | 1.1.1.25, 1.1.1.282 | aroE | -
Shikimate kinase | ATP + Shikimate → ADP + H+ + Shikimate 5-phosphate | cytosol | 2.7.1.71 | aroK | -
3-phosphoshikimate 1-carboxyvinyltransferase | Phosphoenolpyruvate + Shikimate 5-phosphate ⇌ 5-O-(1-Carboxyvinyl)-3-phosphoshikimate + Phosphate | cytosol | 2.5.1.19 | aroA | -
Chorismate synthase | 5-O-(1-Carboxyvinyl)-3-phosphoshikimate → Chorismate + Phosphate | cytosol | 4.2.3.5 | aroF | -
Chorismate mutase | Chorismate → Prephenate | cytosol | 5.4.99.5 | aroH or thrR or aroX | -
Prephenate dehydrogenase | NAD+ + Prephenate → 3-(4-Hydroxyphenyl)pyruvate + CO2 + NADH | cytosol | 1.3.1.12 | tyrA | -
Tyrosine transaminase | 2-Oxoglutarate + L-Tyrosine ⇌ 3-(4-Hydroxyphenyl)pyruvate + L-Glutamate | cytosol | 2.6.1.57, 2.6.1.5, 2.6.1.9, 2.6.1.1 | hisC or hisH | -
Phenylalanine transaminase | 2-Oxoglutarate + L-Phenylalanine ⇌ L-Glutamate + Phenylpyruvate | cytosol | 2.6.1.57, 2.6.1.5, 2.6.1.9, 2.6.1.1 | hisC or hisH | -
Prephenate dehydratase | H+ + Prephenate → CO2 + H2O + Phenylpyruvate | cytosol | 4.2.1.91, 4.2.1.51 | pheA | -

Subsystem: Tyrosine, Tryptophan, and Phenylalanine Metabolism